Thiamine metabolism in Gardnerella vaginalis 1500E
Subsystem of 698957.3 (emmamglass/bacterialvaginosis_interactions), a genome-scale metabolic model of Gardnerella vaginalis 1500E. It holds 7 reactions and 5 genes.
The model file names no subsystems; reactions are grouped by the subsystem or pathway that their identifiers have in BiGG, VMH, KEGG or MetaCyc, so a group may be only a fragment of its pathway.
Identifiers like gva:HMPREF0424_1158 are KEGG genes, often of other species, which seem to stand in for this genome's matching genes.

1. Hydroxyethylthiazole Kinase (rxn31983_c), EC 2.7.1.50
   4-Methyl-5--2-hydroxyethyl-thiazole + ATP <=> 4-Methyl-5--2-phosphoethyl-thiazole + ADP + H+  (cytosol)
   Genes: gva:HMPREF0424_1158

2. Hydroxymethylpyrimidine Kinase (Phosphorylating) (rxn28046_c), EC 2.7.1.49
   Toxopyrimidine + ATP <=> ADP + H+ + 4-Amino-5-phosphomethyl-2-methylpyrimidine  (cytosol)
   Genes: gva:HMPREF0424_1159

3. Hydroxymethylpyrimidine Phosphokinase (rxn28109_c), EC 2.7.4.7
   4-Amino-5-phosphomethyl-2-methylpyrimidine + ATP <=> 4-Amino-2-methyl-5-diphosphomethylpyrimidine + ADP  (cytosol)
   Genes: gva:HMPREF0424_1159

4. glycine oxidase (rxn07295_c), EC 1.4.3.19
   Glycine => Iminoglycine + 2 H+  (cytosol)
   Genes: gva:HMPREF0424_1286

5. Thiamine Pyrophosphokinase (rxn32226_c), EC 2.7.6.2
   Thiamin + ATP <=> TPP + AMP + H+  (cytosol)
   Genes: gva:HMPREF0424_0473

6. Thiamin Diphosphate Phosphohydrolase (rxn31790_c), EC 3.6.1.15
   H2O + TPP <=> Phosphate + H+ + Thiamine phosphate  (cytosol)
   Genes: psuu:Psuf_007680

7. Rxnqt-4191.D (rxn33098_c), EC 3.1.3.-, 3.1.3.100, 3.1.3.2
   Thiamine phosphate + H2O => Phosphate + H+ + Thiamin  (cytosol)
   Genes: psuu:Psuf_007680